iAF1260 (vmspereira/MEWpy): Cofactor and Prosthetic Group Biosynthesis
Organism: Escherichia coli str. K-12 substr. MG1655
162 reactions and 139 genes.

1. GDP diphosphokinase, EC 2.7.6.5
   GDP + ATP => AMP + H + Guanosine 3 5 bis diphosphate  (cytosol)
   Genes: relA or spoT

2. guanosine 3 5 bis diphosphate 3 diphosphatase, EC 3.1.7.2
   Guanosine 3 5 bis diphosphate + H2O => Diphosphate + GDP  (cytosol)
   Genes: spoT

3. GTP cyclohydrolase I, EC 3.5.4.16
   H2O + GTP => H + 2 Amino 4 hydroxy 6 erythro 1 2 3 trihydroxypropyl dihydropteridine triphosphate + Formate  (cytosol)
   Genes: folE

4. Dihydroneopterin triphosphate pyrophosphatase
   2 Amino 4 hydroxy 6 erythro 1 2 3 trihydroxypropyl dihydropteridine triphosphate + H2O => Diphosphate + H + Dihydroneopterin monophosphate  (cytosol)
   Genes: mutT or nudB

5. Dihydroneopterin monophosphate dephosphorylase
   Dihydroneopterin monophosphate + H2O => Phosphate + Dihydroneopterin  (cytosol)

6. dihydroneopterin aldolase
   Dihydroneopterin => 6 hydroxymethyl dihydropterin + Glycolaldehyde  (cytosol)
   Genes: folB

7. 6 hydroxymethyl dihydropterin pyrophosphokinase, EC 2.7.6.3
   6 hydroxymethyl dihydropterin + ATP => AMP + 6 hydroxymethyl dihydropterin pyrophosphate + H  (cytosol)
   Genes: folK

8. dihydropteroate synthase, EC 2.5.1.15
   4 Aminobenzoate + 6 hydroxymethyl dihydropterin pyrophosphate => Diphosphate + Dihydropteroate  (cytosol)
   Genes: folP

9. dihydrofolate synthase, EC 6.3.2.12
   L Glutamate + Dihydropteroate + ATP => H + 7 8 Dihydrofolate + Phosphate + ADP  (cytosol)
   Genes: folC

10. dihydrofolate reductase, EC 1.5.1.3
   H + Nicotinamide adenine dinucleotide phosphate reduced + 7 8 Dihydrofolate <=> Nicotinamide adenine dinucleotide phosphate + 5 6 7 8 Tetrahydrofolate  (cytosol)
   Genes: folA or folM

11. dihydroneopterin triphosphate 2 epimerase
   2 Amino 4 hydroxy 6 erythro 1 2 3 trihydroxypropyl dihydropteridine triphosphate <=> dihydromonapterin triphosphate  (cytosol)
   Genes: folX

12. isochorismate synthase, EC 5.4.99.6
   chorismate <=> Isochorismate  (cytosol)
   Genes: menF

13. 2 succinyl 6 hydroxy 2 4 cyclohexadiene 1 carboxylate synthase
   Isochorismate + Succinate semialdehyde thiamin diphosphate anion => 2 Succinyl 6 hydroxy 2 4 cyclohexadiene 1 carboxylate + Pyruvate + Thiamine diphosphate  (cytosol)
   Genes: menD

14. O succinylbenzoate CoA synthase
   2 Succinyl 6 hydroxy 2 4 cyclohexadiene 1 carboxylate => o Succinylbenzoate + H2O  (cytosol)
   Genes: menC

15. o succinylbenzoate CoA ligase, EC 6.2.1.26
   o Succinylbenzoate + Coenzyme A + ATP => AMP + Diphosphate + O Succinylbenzoyl CoA  (cytosol)
   Genes: menE

16. naphthoate synthase, EC 4.1.3.36
   O Succinylbenzoyl CoA => 1 4 Dihydroxy 2 naphthoate + Coenzyme A  (cytosol)
   Genes: menB

17. 1 4 dihydroxy 2 naphthoate octaprenyltransferase
   1 4 Dihydroxy 2 naphthoate + H + all trans Octaprenyl diphosphate => Diphosphate + 2 Demethylmenaquinol 8 + CO2  (cytosol)
   Genes: menA

18. S adenosylmethione2 demthylmenaquinole methyltransferase menaquinone 8, EC 2.1.1.163
   S Adenosyl L methionine + 2 Demethylmenaquinol 8 => H + Menaquinol 8 + S Adenosyl L homocysteine  (cytosol)
   Genes: ubiE

19. 1 deoxy D xylulose 5 phosphate synthase
   H + Pyruvate + Glyceraldehyde 3 phosphate => CO2 + 1 deoxy D xylulose 5 phosphate  (cytosol)
   Genes: dxs

20. 1 deoxy D xylulose reductoisomerase
   H + Nicotinamide adenine dinucleotide phosphate reduced + 1 deoxy D xylulose 5 phosphate => Nicotinamide adenine dinucleotide phosphate + 2 C methyl D erythritol 4 phosphate  (cytosol)
   Genes: dxr

21. 2 C methyl D erythritol 4 phosphate cytidylyltransferase, EC 2.7.7.60
   H + CTP + 2 C methyl D erythritol 4 phosphate => 4 cytidine 5 diphospho 2 C methyl D erythritol + Diphosphate  (cytosol)
   Genes: ispD

22. 4 cytidine 5 diphospho 2 C methyl D erythritol kinase, EC 2.7.1.148
   4 cytidine 5 diphospho 2 C methyl D erythritol + ATP => H + 2 phospho 4 cytidine 5 diphospho 2 C methyl D erythritol + ADP  (cytosol)
   Genes: ispE

23. 2 C methyl D erythritol 2 4 cyclodiphosphate synthase, EC 4.6.1.12
   2 phospho 4 cytidine 5 diphospho 2 C methyl D erythritol => 2 C methyl D erythritol 2 4 cyclodiphosphate + CMP  (cytosol)
   Genes: ispF

24. 2C methyl D erythritol 2 4 cyclodiphosphate dehydratase
   2 C methyl D erythritol 2 4 cyclodiphosphate + Nicotinamide adenine dinucleotide reduced => Nicotinamide adenine dinucleotide + H2O + 1 hydroxy 2 methyl 2 E butenyl 4 diphosphate  (cytosol)
   Genes: ispG

25. 1 hydroxy 2 methyl 2 E butenyl 4 diphosphate reductase ipdp, EC 1.17.1.2
   H + Nicotinamide adenine dinucleotide reduced + 1 hydroxy 2 methyl 2 E butenyl 4 diphosphate => Nicotinamide adenine dinucleotide + H2O + Isopentenyl diphosphate  (cytosol)
   Genes: ispH

26. geranyltranstransferase, EC 2.5.1.10
   Isopentenyl diphosphate + Geranyl diphosphate => Farnesyl diphosphate + Diphosphate  (cytosol)
   Genes: ispA

27. Octaprenyl pyrophosphate synthase, EC 2.5.1.90
   Farnesyl diphosphate + 5 Isopentenyl diphosphate => 5 Diphosphate + all trans Octaprenyl diphosphate  (cytosol)
   Genes: ispB

28. Hydroxybenzoate octaprenyltransferase, EC 2.5.1.39
   all trans Octaprenyl diphosphate + 4 Hydroxybenzoate => Diphosphate + 3 Octaprenyl 4 hydroxybenzoate  (cytosol)
   Genes: ubiA

29. Octaprenyl hydroxybenzoate decarboxylase, EC 4.1.1.98
   H + 3 Octaprenyl 4 hydroxybenzoate => 2 Octaprenylphenol + CO2  (cytosol)
   Genes: ubiX or ubiD

30. 2 Octaprenylphenol hydroxylase anaerobic
   Nicotinamide adenine dinucleotide + 2 Octaprenylphenol + 2 ATP + 3 H2O => 2 Octaprenyl 6 hydroxyphenol + 3 H + Nicotinamide adenine dinucleotide reduced + 2 Phosphate + 2 ADP  (cytosol)

31. 2 octaprenyl 6 hydroxyphenol methylase, EC 2.1.1.222
   2 Octaprenyl 6 hydroxyphenol + S Adenosyl L methionine => 2 Octaprenyl 6 methoxyphenol + H + S Adenosyl L homocysteine  (cytosol)
   Genes: ubiG

32. 2 octaprenyl 6 methoxyphenol hydroxylase anaerobic
   2 Octaprenyl 6 methoxyphenol + Nicotinamide adenine dinucleotide + 2 ATP + 3 H2O => 2 Octaprenyl 6 methoxy 1 4 benzoquinol + 3 H + Nicotinamide adenine dinucleotide reduced + 2 Phosphate + 2 ADP  (cytosol)

33. 2 Octaprenyl 6 methoxy benzoquinol methylase, EC 2.1.1.201
   S Adenosyl L methionine + 2 Octaprenyl 6 methoxy 1 4 benzoquinol => H + 2 Octaprenyl 3 methyl 6 methoxy 1 4 benzoquinol + S Adenosyl L homocysteine  (cytosol)
   Genes: ubiE

34. 2 Octaprenyl 3 methyl 6 methoxy 1 4 benzoquinol hydroxylase anaerobic
   2 Octaprenyl 3 methyl 6 methoxy 1 4 benzoquinol + Nicotinamide adenine dinucleotide + 2 ATP + 3 H2O => 3 H + Nicotinamide adenine dinucleotide reduced + 2 Octaprenyl 3 methyl 5 hydroxy 6 methoxy 1 4 benzoquinol + 2 Phosphate + 2 ADP  (cytosol)

35. 3 Dimethylubiquinonol 3 methyltransferase
   S Adenosyl L methionine + 2 Octaprenyl 3 methyl 5 hydroxy 6 methoxy 1 4 benzoquinol => H + Ubiquinol 8 + S Adenosyl L homocysteine  (cytosol)
   Genes: ubiG

36. 2 Octaprenyl 3 methyl 6 methoxy 1 4 benzoquinol hydroxylase
   2 Octaprenyl 3 methyl 6 methoxy 1 4 benzoquinol + 0.5 O2 => 2 Octaprenyl 3 methyl 5 hydroxy 6 methoxy 1 4 benzoquinol  (cytosol)
   Genes: ubiF

37. 2 octaprenyl 6 methoxyphenol hydroxylase
   2 Octaprenyl 6 methoxyphenol + 0.5 O2 => 2 Octaprenyl 6 methoxy 1 4 benzoquinol  (cytosol)
   Genes: ubiH

38. 2 Octaprenylphenol hydroxylase
   2 Octaprenylphenol + 0.5 O2 => 2 Octaprenyl 6 hydroxyphenol  (cytosol)
   Genes: ubiB

39. Heme O synthase, EC 2.5.1.-
   Farnesyl diphosphate + H2O + Protoheme => Diphosphate + Heme O  (cytosol)
   Genes: cyoE

40. Undecaprenyl diphosphate synthase, EC 2.5.1, 2.5.1.31, 2.5.1.
   Farnesyl diphosphate + 8 Isopentenyl diphosphate => Undecaprenyl diphosphate + 8 Diphosphate  (cytosol)
   Genes: ispU

41. dimethylallyltranstransferase, EC 2.5.1.1
   Isopentenyl diphosphate + Dimethylallyl diphosphate => Diphosphate + Geranyl diphosphate  (cytosol)
   Genes: ispA

42. isopentenyl diphosphate D isomerase, EC 5.3.3.2
   Isopentenyl diphosphate <=> Dimethylallyl diphosphate  (cytosol)
   Genes: idi

43. 1 hydroxy 2 methyl 2 E butenyl 4 diphosphate reductase dmpp
   H + Nicotinamide adenine dinucleotide reduced + 1 hydroxy 2 methyl 2 E butenyl 4 diphosphate => Nicotinamide adenine dinucleotide + H2O + Dimethylallyl diphosphate  (cytosol)
   Genes: ispH

44. thiazole phosphate synthesis
   L Cysteine + ATP + L Tyrosine + 1 deoxy D xylulose 5 phosphate => AMP + Diphosphate + H + L Alanine + 4 Hydroxy benzyl alcohol + H2O + CO2 + 4 Methyl 5 2 phosphoethyl thiazole  (cytosol)
   Genes: thiI and iscS and thiH and thiG and thiF and thiS

45. thiamine phosphate diphosphorylase, EC 2.5.1.3
   H + 2 Methyl 4 amino 5 hydroxymethylpyrimidine diphosphate + 4 Methyl 5 2 phosphoethyl thiazole => Diphosphate + Thiamin monophosphate  (cytosol)
   Genes: thiE

46. thiamine phosphate kinase, EC 2.7.4.16
   ATP + Thiamin monophosphate => ADP + Thiamine diphosphate  (cytosol)
   Genes: thiL

47. 2 oxoglutarate decarboxylase, EC 4.1.1.71
   H + 2 Oxoglutarate + Thiamine diphosphate => Succinate semialdehyde thiamin diphosphate anion + CO2  (cytosol)
   Genes: menD

48. thiamin pyrophosphatase, EC 3.6.1.15
   H2O + Thiamine diphosphate => H + Phosphate + Thiamin monophosphate  (cytosol)
   Genes: nudJ

49. 8 amino 7 oxononanoate synthase, EC 2.3.1.47
   H + L Alanine + Pimeloyl CoA <=> Coenzyme A + CO2 + 8 Amino 7 oxononanoate  (cytosol)
   Genes: bioF

50. adenosylmethionine 8 amino 7 oxononanoate transaminase, EC 2.6.1.62
   S Adenosyl L methionine + 8 Amino 7 oxononanoate <=> S Adenosyl 4 methylthio 2 oxobutanoate + 7 8 Diaminononanoate  (cytosol)
   Genes: bioA

51. dethiobiotin synthase, EC 6.3.3.3
   ATP + CO2 + 7 8 Diaminononanoate => 3 H + Dethiobiotin + Phosphate + ADP  (cytosol)
   Genes: bioD

52. Biotin synthase, EC 2.8.1.6
   S Adenosyl L methionine + Dethiobiotin + Sulfur => H + 5 Deoxyadenosine + Biotin + L Methionine  (cytosol)
   Genes: bioB

53. 5 deoxyadenosine nuclosidase
   5 Deoxyadenosine + H2O => 5 deoxyribose + Adenine  (cytosol)
   Genes: mtn

54. alanine transaminase
   L Alanine + Pyridoxal 5 phosphate => Pyruvate + Pyridoxamine 5 phosphate  (cytosol)
   Genes: ltaE or glyA

55. hypothetical enyme, EC 3.1.3.74
   Pyridoxamine 5 phosphate + H2O => Pyridoxamine + Phosphate  (cytosol)

56. pyridoxamine kinase, EC 2.7.1.35
   Pyridoxamine + ATP => H + Pyridoxamine 5 phosphate + ADP  (cytosol)
   Genes: pdxK

57. pyridoxamine 5 phosphate oxidase, EC 1.4.3.5
   Pyridoxamine 5 phosphate + H2O + O2 => Hydrogen peroxide + Pyridoxal 5 phosphate + Ammonium  (cytosol)
   Genes: pdxH

58. Pyridoxal 5 phosphate phosphatase, EC 3.1.3.74
   Pyridoxal 5 phosphate + H2O => Pyridoxal + Phosphate  (cytosol)

59. pyridoxal kinase, EC 2.7.1.35
   Pyridoxal + ATP => H + Pyridoxal 5 phosphate + ADP  (cytosol)
   Genes: pdxY or pdxK

60. D alanine transaminase
   Pyridoxal 5 phosphate + D Alanine => Pyruvate + Pyridoxamine 5 phosphate  (cytosol)
   Genes: ltaE or glyA

61. Pyridoxine 5 phosphate synthase
   O Phospho 4 hydroxy L threonine + Nicotinamide adenine dinucleotide + 1 deoxy D xylulose 5 phosphate => H + Nicotinamide adenine dinucleotide reduced + 2 H2O + Pyridoxine 5 phosphate + CO2 + Phosphate  (cytosol)
   Genes: pdxA and pdxJ

62. Pyridoxine 5 phosphate phosphatase, EC 3.1.3.74
   H2O + Pyridoxine 5 phosphate => Pyridoxine + Phosphate  (cytosol)

63. pyridoxine kinase, EC 2.7.1.35
   Pyridoxine + ATP => H + Pyridoxine 5 phosphate + ADP  (cytosol)
   Genes: pdxK

64. pyridoxine 5 phosphate oxidase, EC 1.4.3.5
   Pyridoxine 5 phosphate + O2 => Hydrogen peroxide + Pyridoxal 5 phosphate  (cytosol)
   Genes: pdxH

65. pyridoxine 5 phosphate oxidase anaerboic
   Nicotinamide adenine dinucleotide + Pyridoxine 5 phosphate => H + Pyridoxal 5 phosphate + Nicotinamide adenine dinucleotide reduced  (cytosol)

66. isochorismatase, EC 3.3.2.1
   Isochorismate + H2O => Pyruvate + 2 3 Dihydro 2 3 dihydroxybenzoate  (cytosol)
   Genes: entB

67. 2 3 dihydro 2 3 dihydroxybenzoate dehydrogenase, EC 1.3.1.28
   Nicotinamide adenine dinucleotide + 2 3 Dihydro 2 3 dihydroxybenzoate <=> H + Nicotinamide adenine dinucleotide reduced + 2 3 Dihydroxybenzoate  (cytosol)
   Genes: entA

68. 2 3 dihydroxybenzoate adenylate synthase, EC 2.7.7.58
   H + ATP + 2 3 Dihydroxybenzoate => Diphosphate + 2 3 Dihydroxybenzoyl adenylate  (cytosol)
   Genes: entE

69. enterochelin synthase
   3 L seryl AMP + 3 2 3 Dihydroxybenzoyl adenylate => 6 AMP + 9 H + Enterochelin  (cytosol)
   Genes: entD

70. L aspartate oxidase
   Menaquinone 8 + L Aspartate => H + Menaquinol 8 + Iminoaspartate  (cytosol)
   Genes: nadB

71. quinolinate synthase, EC 2.5.1.72
   Dihydroxyacetone phosphate + Iminoaspartate => 2 H2O + Phosphate + Quinolinate  (cytosol)
   Genes: nadA

72. nicotinate nucleotide diphosphorylase carboxylating, EC 2.4.2.19
   2 H + 5 Phospho alpha D ribose 1 diphosphate + Quinolinate => Diphosphate + Nicotinate D ribonucleotide + CO2  (cytosol)
   Genes: nadC

73. Nicotinate nucleotide dimethylbenzimidazole phosphoribosyltransferase, EC 2.4.2.21
   Nicotinate D ribonucleotide + 5 6 Dimethylbenzimidazole => H + Nicotinate + N1 5 Phospho alpha D ribosyl 5 6 dimethylbenzimidazole  (cytosol)
   Genes: cobT

74. alpha ribazole 5 phosphate phosphatase
   N1 5 Phospho alpha D ribosyl 5 6 dimethylbenzimidazole + H2O => N1 alpha D ribosyl 5 6 dimethylbenzimidazole + Phosphate  (cytosol)
   Genes: cobC

75. Adenosylcobalamin 5 phosphate synthase, EC 2.7.8.26
   N1 alpha D ribosyl 5 6 dimethylbenzimidazole + Adenosine GDP cobinamide => H + GMP + Adenosylcobalamin  (cytosol)
   Genes: cobS

76. cob I alamin adenosyltransferase, EC 2.5.1.17
   H + ATP + Cob I alamin <=> Inorganic triphosphate + Adenosylcobalamin  (cytosol)
   Genes: btuR

77. Cobinamide adenyltransferase, EC 2.5.1.17
   Cobinamide + H + ATP <=> Inorganic triphosphate + Adenosyl cobinamide  (cytosol)
   Genes: btuR

78. Adenosyl cobinamide kinase, EC 2.7.1.156
   ATP + Adenosyl cobinamide => H + Adenosyl cobinamide phosphate + ADP  (cytosol)
   Genes: cobU

79. Adenosyl cobinamide phosphate guanyltransferase, EC 2.7.7.62
   H + GTP + Adenosyl cobinamide phosphate => Diphosphate + Adenosine GDP cobinamide  (cytosol)
   Genes: cobU

80. nicotinic acid mononucleotide pyrophosphorylase, EC 2.4.2.11
   Nicotinate + ATP + H2O + 5 Phospho alpha D ribose 1 diphosphate => Diphosphate + Nicotinate D ribonucleotide + Phosphate + ADP  (cytosol)
   Genes: pncB

81. L aspartate oxidase, EC 1.5.99
   Fumarate + L Aspartate => H + Iminoaspartate + Succinate  (cytosol)
   Genes: nadB

82. L aspartate oxidase
   L Aspartate + Ubiquinone 8 => H + Ubiquinol 8 + Iminoaspartate  (cytosol)
   Genes: nadB

83. L aspartate oxidase, EC 1.4.3.16
   L Aspartate + O2 => H + Hydrogen peroxide + Iminoaspartate  (cytosol)
   Genes: nadB

84. aspartate 1 decarboxylase, EC 4.1.1.11
   H + L Aspartate => beta Alanine + CO2  (cytosol)
   Genes: panD

85. pantothenate synthase, EC 6.3.2.1
   R Pantoate + beta Alanine + ATP => AMP + Diphosphate + H + R Pantothenate  (cytosol)
   Genes: panC

86. pantothenate kinase, EC 2.7.1.33
   ATP + R Pantothenate => H + D 4 Phosphopantothenate + ADP  (cytosol)
   Genes: coaA

87. phosphopantothenate cysteine ligase, EC 6.3.2.5
   CTP + L Cysteine + D 4 Phosphopantothenate => Diphosphate + N R 4 Phosphopantothenoyl L cysteine + H + CMP  (cytosol)
   Genes: dfp

88. phosphopantothenoylcysteine decarboxylase, EC 4.1.1.36
   N R 4 Phosphopantothenoyl L cysteine + H => Pantetheine 4 phosphate + CO2  (cytosol)
   Genes: dfp

89. pantetheine phosphate adenylyltransferase, EC 2.7.7.3
   H + ATP + Pantetheine 4 phosphate => Diphosphate + Dephospho CoA  (cytosol)
   Genes: coaD

90. triphosphoribosyl dephospho CoA synthase, EC 2.4.2.52
   Dephospho CoA + ATP => 2 5 triphosphoribosyl 3 dephospho CoA + Adenine  (cytosol)
   Genes: citG

91. dephospho CoA kinase, EC 2.7.1.24
   Dephospho CoA + ATP => H + Coenzyme A + ADP  (cytosol)
   Genes: coaE

92. NAD diphosphatase, EC 3.6.1.22
   Nicotinamide adenine dinucleotide + H2O => AMP + 2 H + NMN  (cytosol)
   Genes: ligA or nudC

93. NMN nucleosidase, EC 3.2.2.14
   H2O + NMN => H + alpha D Ribose 5 phosphate + Nicotinamide  (cytosol)

94. nicotinamidase, EC 3.5.1.19
   Nicotinamide + H2O => Nicotinate + Ammonium  (cytosol)
   Genes: pncA

95. nicotinamide nucleotide amidase, EC 3.5.1.42
   H2O + NMN => Nicotinate D ribonucleotide + Ammonium  (cytosol)

96. nicotinamide nucleotide adenylyltransferase, EC 2.7.7.1
   H + ATP + NMN => Diphosphate + Nicotinamide adenine dinucleotide  (cytosol)
   Genes: nadD or nadR

97. 1 Deoxy D xylulose kinase
   ATP + 1 deoxy D xylulose => H + 1 deoxy D xylulose 5 phosphate + ADP  (cytosol)
   Genes: xylB

98. NAD synthase nh3, EC 6.3.1.5
   ATP + Ammonium + Deamino NAD => AMP + Diphosphate + H + Nicotinamide adenine dinucleotide  (cytosol)
   Genes: nadE

99. glutathione hydralase pic, EC 3.4.19, 3.4.19.13
   H2O + Reduced glutathione => L Glutamate + Cys Gly  (periplasm)
   Genes: ggt

100. Fe III reduction
   Flavin adenine dinucleotide reduced + 2 Fe3 => 2 H + Flavin adenine dinucleotide oxidized + 2 Fe2  (cytosol)
   Genes: fre

101. sirohydrochlorin ferrochetalase
   sirohydrochlorin + Fe2 => 3 H + Siroheme  (cytosol)
   Genes: cysG

102. Ferrochelatase, EC 4.99.1.1
   Protoporphyrin + Fe2 => 2 H + Protoheme  (cytosol)
   Genes: hemH

103. Isochorismate Synthase
   chorismate => Isochorismate  (cytosol)
   Genes: entC

104. FAD reductase, EC 1.5.1.36, 1.5.1.37, 1.5.1.45
   H + Nicotinamide adenine dinucleotide reduced + Flavin adenine dinucleotide oxidized => Flavin adenine dinucleotide reduced + Nicotinamide adenine dinucleotide  (cytosol)
   Genes: fre

105. acyl carrier protein synthase, EC 2.7.8.7
   apoprotein acyl carrier protein + Coenzyme A => H + Adenosine 3 5 bisphosphate + acyl carrier protein  (cytosol)
   Genes: acpS or acpT

106. hydroxymethylpyrimidine kinase ATP, EC 2.7.1.49
   ATP + 4 Amino 5 hydroxymethyl 2 methylpyrimidine => H + 4 Amino 2 methyl 5 phosphomethylpyrimidine + ADP  (cytosol)
   Genes: thiD or pdxK

107. phosphomethylpyrimidine kinase, EC 2.7.4.7
   ATP + 4 Amino 2 methyl 5 phosphomethylpyrimidine => 2 Methyl 4 amino 5 hydroxymethylpyrimidine diphosphate + ADP  (cytosol)
   Genes: thiD

108. 2 Methyl 4 amino 5 hydroxymethylpyrimidine diphosphatase
   H2O + 2 Methyl 4 amino 5 hydroxymethylpyrimidine diphosphate => H + Phosphate + 4 Amino 2 methyl 5 phosphomethylpyrimidine  (cytosol)
   Genes: cof or nudJ

109. Erythrose 4 phosphate dehydrogenase, EC 1.2.1.72
   Nicotinamide adenine dinucleotide + D Erythrose 4 phosphate + H2O <=> 2 H + Nicotinamide adenine dinucleotide reduced + 4 Phospho D erythronate  (cytosol)
   Genes: epd

110. Erythronate 4 phosphate 4per dehydrogenase, EC 1.1.1.290
   Nicotinamide adenine dinucleotide + 4 Phospho D erythronate <=> H + 2 Oxo 3 hydroxy 4 phosphobutanoate + Nicotinamide adenine dinucleotide reduced  (cytosol)
   Genes: pdxB

111. O Phospho 4 hydroxy L threonine2 oxoglutarate aminotransferase, EC 2.6.1.52
   L Glutamate + 2 Oxo 3 hydroxy 4 phosphobutanoate <=> O Phospho 4 hydroxy L threonine + 2 Oxoglutarate  (cytosol)
   Genes: serC

112. 4 Hydroxy L threonine synthase, EC 4.2.3, 4.2.3.1
   O Phospho 4 hydroxy L threonine + H2O => 4 Hydroxy L threonine + Phosphate  (cytosol)
   Genes: thrC

113. GTP diphosphokinase, EC 2.7.6.5
   ATP + GTP => AMP + H + Guanosine 3 diphosphate 5 triphosphate  (cytosol)
   Genes: relA

114. guanosine 5 triphosphate 3 diphosphate diphosphatase, EC 3.6.1.40
   H2O + Guanosine 3 diphosphate 5 triphosphate => H + Guanosine 3 5 bis diphosphate + Phosphate  (cytosol)
   Genes: gpp

115. 3 methyl 2 oxobutanoate hydroxymethyltransferase, EC 2.1.2.11
   3 Methyl 2 oxobutanoate + H2O + 5 10 Methylenetetrahydrofolate => 5 6 7 8 Tetrahydrofolate + 2 Dehydropantoate  (cytosol)
   Genes: panB

116. 2 dehydropantoate 2 reductase, EC 1.1.1.169
   H + Nicotinamide adenine dinucleotide phosphate reduced + 2 Dehydropantoate => Nicotinamide adenine dinucleotide phosphate + R Pantoate  (cytosol)
   Genes: panE or ilvC

117. FAD reductase, EC 1.5.1.30, 1.5.1.45
   H + Nicotinamide adenine dinucleotide phosphate reduced + Flavin adenine dinucleotide oxidized => Nicotinamide adenine dinucleotide phosphate + Flavin adenine dinucleotide reduced  (cytosol)
   Genes: cysI and cysJ

118. hydroxyethylthiazole kinase, EC 2.7.1.50
   ATP + 4 Methyl 5 2 hydroxyethyl thiazole => H + ADP + 4 Methyl 5 2 phosphoethyl thiazole  (cytosol)
   Genes: thiM

119. Chorismate pyruvate lyase, EC 4.1.3.40
   chorismate => Pyruvate + 4 Hydroxybenzoate  (cytosol)
   Genes: ubiC

120. GTP cyclohydrolase II 25drapp, EC 3.5.4.25
   3 H2O + GTP => Diphosphate + 2 H + Formate + 2 5 Diamino 6 ribosylamino 4 3H pyrimidinone 5 phosphate  (cytosol)
   Genes: ribA

121. diaminohydroxyphosphoribosylaminopryrimidine deaminase 25drapp, EC 3.5.4.26
   H + H2O + 2 5 Diamino 6 ribosylamino 4 3H pyrimidinone 5 phosphate => Ammonium + 5 Amino 6 5 phosphoribosylamino uracil  (cytosol)
   Genes: ribD

122. 5 amino 6 5 phosphoribosylamino uracil reductase, EC 1.1.1.193
   H + Nicotinamide adenine dinucleotide phosphate reduced + 5 Amino 6 5 phosphoribosylamino uracil => Nicotinamide adenine dinucleotide phosphate + 5 Amino 6 5 phosphoribitylamino uracil  (cytosol)
   Genes: ribD

123. pyrimidine phosphatase, EC 3.1.3.-, 3.1.3.104
   H2O + 5 Amino 6 5 phosphoribitylamino uracil => 4 1 D Ribitylamino 5 aminouracil + Phosphate  (cytosol)

124. riboflavin synthase, EC 2.5.1.9
   4 1 D Ribitylamino 5 aminouracil + 3 4 dihydroxy 2 butanone 4 phosphate => 2 H2O + Phosphate + 6 7 Dimethyl 8 1 D ribityl lumazine  (cytosol)
   Genes: ribC

125. riboflavin synthase, EC 2.5.1.9
   2 6 7 Dimethyl 8 1 D ribityl lumazine => Riboflavin + 4 1 D Ribitylamino 5 aminouracil  (cytosol)
   Genes: ribE

126. flavin reductase NAD, EC 1.5.1.30
   Riboflavin + H + Nicotinamide adenine dinucleotide reduced => Nicotinamide adenine dinucleotide + Reduced riboflavin  (cytosol)
   Genes: fre

127. riboflavin kinase, EC 2.7.1.26
   Riboflavin + ATP => H + FMN + ADP  (cytosol)
   Genes: ribF

128. FMN reductase, EC 1.5.1.-, 1.5.1.38, 1.5.1.39
   H + FMN + Nicotinamide adenine dinucleotide phosphate reduced => Nicotinamide adenine dinucleotide phosphate + Reduced FMN  (cytosol)
   Genes: ssuE or fre or (cysI and cysJ)

129. FMN reductase, EC 1.5.1.-, 1.5.1.36, 1.5.1.39
   H + FMN + Nicotinamide adenine dinucleotide reduced => Nicotinamide adenine dinucleotide + Reduced FMN  (cytosol)
   Genes: ssuE or fre

130. FMN adenylyltransferase, EC 2.7.7.2
   H + FMN + ATP => Diphosphate + Flavin adenine dinucleotide oxidized  (cytosol)
   Genes: ribF

131. flavin reductase, EC 1.5.1.30
   Riboflavin + H + Nicotinamide adenine dinucleotide phosphate reduced => Nicotinamide adenine dinucleotide phosphate + Reduced riboflavin  (cytosol)
   Genes: fre or (cysI and cysJ)

132. NAD nucleosidase, EC 3.2.2.5
   Nicotinamide adenine dinucleotide + H2O => H + ADPribose + Nicotinamide  (cytosol)

133. NAD kinase, EC 2.7.1.23
   Nicotinamide adenine dinucleotide + ATP => Nicotinamide adenine dinucleotide phosphate + H + ADP  (cytosol)
   Genes: nadK

134. 4 amino 2 methyl 5 phosphomethylpyrimidine synthetase
   Nicotinamide adenine dinucleotide + 5 amino 1 5 phospho D ribosyl imidazole + H2O => 3 H + 2 Formate + Nicotinamide adenine dinucleotide reduced + 4 Amino 2 methyl 5 phosphomethylpyrimidine  (cytosol)
   Genes: thiC

135. Biotin sulfoxide reductase
   H + d biotin d sulfoxide + Nicotinamide adenine dinucleotide reduced => Nicotinamide adenine dinucleotide + Biotin + H2O  (cytosol)
   Genes: bisC

136. Biotin sulfoxide reductase, EC 1.-.-.-
   H + Nicotinamide adenine dinucleotide phosphate reduced + d biotin d sulfoxide => Nicotinamide adenine dinucleotide phosphate + Biotin + H2O  (cytosol)
   Genes: bisC

137. glutathione oxidoreductase, EC 1.8.1.7
   Oxidized glutathione + H + Nicotinamide adenine dinucleotide phosphate reduced <=> Nicotinamide adenine dinucleotide phosphate + 2 Reduced glutathione  (cytosol)
   Genes: gor

138. formaldehyde glutathione ligase spontaneous, EC 4.4.1.22
   Reduced glutathione + Formaldehyde <=> hydroxymethylglutathione  (cytosol)
   Genes: none (spontaneous)

139. formaldehyde dehydrogenase, EC 1.1.1, 1.1.1.284
   Nicotinamide adenine dinucleotide + hydroxymethylglutathione <=> H + Nicotinamide adenine dinucleotide reduced + S Formylglutathione  (cytosol)
   Genes: frmA

140. S Formylglutathione hydralase, EC 3.1.2.12
   H2O + S Formylglutathione => H + Formate + Reduced glutathione  (cytosol)
   Genes: frmB or yeiG

141. 3 4 Dihydroxy 2 butanone 4 phosphate synthase
   D Ribulose 5 phosphate => H + Formate + 3 4 dihydroxy 2 butanone 4 phosphate  (cytosol)
   Genes: ribB

142. 4 amino 4 deoxychorismate synthase, EC 2.6.1.85
   L Glutamine + chorismate => L Glutamate + 4 amino 4 deoxychorismate  (cytosol)
   Genes: pabB and pabA

143. 4 aminobenzoate synthase, EC 4.1.3.38
   4 amino 4 deoxychorismate => 4 Aminobenzoate + H + Pyruvate  (cytosol)
   Genes: pabC

144. gamma glutamylcysteine synthetase, EC 6.3.2.2
   L Glutamate + L Cysteine + ATP => H + gamma L Glutamyl L cysteine + Phosphate + ADP  (cytosol)
   Genes: gshA

145. glutathione synthetase, EC 6.3.2.3
   ATP + gamma L Glutamyl L cysteine + Glycine => H + Reduced glutathione + Phosphate + ADP  (cytosol)
   Genes: gshB

146. Glutamyl tRNA synthetase, EC 6.1.1.17
   L Glutamate + tRNA Glu + ATP => AMP + Diphosphate + L Glutamyl tRNA Glu  (cytosol)
   Genes: gltX

147. glutamyl tRNA reductase, EC 1.2.1.70
   H + L Glutamyl tRNA Glu + Nicotinamide adenine dinucleotide phosphate reduced => L Glutamate 1 semialdehyde + Nicotinamide adenine dinucleotide phosphate + tRNA Glu  (cytosol)
   Genes: hemA

148. glutamate 1 semialdehyde aminotransferase, EC 5.4.3.8
   L Glutamate 1 semialdehyde <=> 5 Amino 4 oxopentanoate  (cytosol)
   Genes: hemL

149. porphobilinogen synthase, EC 4.2.1.24
   2 5 Amino 4 oxopentanoate => H + 2 H2O + Porphobilinogen  (cytosol)
   Genes: hemB

150. hydroxymethylbilane synthase, EC 4.3.1.8
   H2O + 4 Porphobilinogen => Hydroxymethylbilane + 4 Ammonium  (cytosol)
   Genes: hemC

151. uroporphyrinogen III synthase, EC 4.2.1.75
   Hydroxymethylbilane => Uroporphyrinogen III + H2O  (cytosol)
   Genes: hemD

152. uroporphyrinogen methyltransferase, EC 2.1.1.107
   2 S Adenosyl L methionine + Uroporphyrinogen III => H + dihydrosirohydrochlorin + 2 S Adenosyl L homocysteine  (cytosol)
   Genes: cysG or hemX

153. sirohydrochlorin dehydrogenase NAD
   Nicotinamide adenine dinucleotide + dihydrosirohydrochlorin => sirohydrochlorin + H + Nicotinamide adenine dinucleotide reduced  (cytosol)
   Genes: cysG

154. uroporphyrinogen decarboxylase uroporphyrinogen III, EC 4.1.1.37
   4 H + Uroporphyrinogen III => 4 CO2 + Coproporphyrinogen III  (cytosol)
   Genes: hemE

155. coproporphyrinogen oxidase O2 required, EC 1.3.3.3
   2 H + O2 + Coproporphyrinogen III => Protoporphyrinogen IX + 2 H2O + 2 CO2  (cytosol)
   Genes: hemF

156. protoporphyrinogen oxidase aerobic, EC 1.3.3.4
   Protoporphyrinogen IX + 1.5 O2 => Protoporphyrin + 3 H2O  (cytosol)
   Genes: hemG

157. protoporphyrinogen oxidase anaerobic, EC 1.3.3.4
   3 Fumarate + Protoporphyrinogen IX => Protoporphyrin + 3 Succinate  (cytosol)
   Genes: hemG

158. Oxygen Independent coproporphyrinogen III oxidase, EC 1.3.98.3, 1.3.99.22
   2 S Adenosyl L methionine + Coproporphyrinogen III => Protoporphyrinogen IX + 2 5 Deoxyadenosine + 2 CO2 + 2 L Methionine  (cytosol)
   Genes: hemN

159. NADP phosphatase, EC 3.1.3.-, 3.1.3.1, 3.1.3.2
   Nicotinamide adenine dinucleotide phosphate + H2O => Nicotinamide adenine dinucleotide + Phosphate  (cytosol)

160. thiamine kinase, EC 2.7.1.89
   Thiamin + ATP => H + ADP + Thiamin monophosphate  (cytosol)
   Genes: thiK

161. 2 3 dihydroxybenzoylserine hydrolase
   2 3 dihydroxybenzoylserine + H2O => L Serine + 2 3 Dihydroxybenzoate  (cytosol)

162. L seryl adenylate synthase
   L Serine + H + ATP <=> Diphosphate + L seryl AMP  (cytosol)
   Genes: entF